Carotenoid biosynthesis in Staphylococcus lugdunensis HKU09-01
Subsystem of 698737.3 (emmamglass/PATHGENN), a genome-scale metabolic model of Staphylococcus lugdunensis HKU09-01. It holds 3 reactions and 2 genes.
The model file names no subsystems; reactions are grouped by the subsystem or pathway that their identifiers have in BiGG, VMH, KEGG or MetaCyc, so a group may be only a fragment of its pathway.
Gene identifiers with a prefix, such as slg:SLGD_00188, appear to be sequence matches in KEGG and can belong to other species.

1. 4,4'-Diapophytoene:Fad Oxidoreductase, EC 1.3.8.2
   FADH2 + (4E,6E,8E,10E,12E,14E,16E,18E,20E)-2,6,10,15,19,23-hexamethyltetracosa-2,4,6,8,10,12,14,16,18,20,22-undecaene → 4,4'-Diaponeurosporene + FAD  (cytosol)
   Genes: slg:SLGD_00188

2. Presqualene-Diphosphate Diphosphate-Lyase (15-Cis-4,4'-Diapophytoene-Forming), EC 2.5.1.96
   Presqualene diphosphate → PPi + H+ + Dehydrosqualene  (cytosol)
   Genes: slg:SLGD_00187

3. 4,4'-Diapophytoene:Fad Oxidoreductase, EC 1.3.8.2
   Dehydrosqualene → 4,4'-Diaponeurosporene + 6 H+  (cytosol)
   Genes: slg:SLGD_00188

Genes: slg:SLGD_00188, slg:SLGD_00187